Butanoate metabolism in an organism or community that the file does not name
Subsystem of S95_minglc_871_04-11-2021 (andreas-wagner-uzh/community-assembly-2022), a genome-scale metabolic model of an organism or community that the file does not name. It holds 5 reactions.
The model file names no subsystems; reactions are grouped by the subsystem or pathway that their identifiers have in BiGG, VMH, KEGG or MetaCyc, so a group may be only a fragment of its pathway.

1. 2-Hydroxyglutarate:(acceptor) 2-oxidoreductase
   2-Oxoglutarate + fadh2 -> FAD + 2-Hydroxyglutarate  (cytosol)

2. rxn02528
   NADPH + H+ + btal <-> NADP + n-Butanol  (cytosol)

3. rxn02527
   NADH + H+ + btal <-> NAD + n-Butanol  (cytosol)

4. (R)-Malate hydro-lyase
   mal-D <-> H2O + Maleate  (cytosol)

5. 4-hydroxybutyryl-CoA dehydratase
   4-Hydroxybutyryl-CoA <-> H2O + 3-Butenoyl-CoA  (cytosol)